SRR9222331.asm1 (Gibbons-Lab/2021_microbiome_course_data): Transport, extracellular
Organism: an organism or community that the file does not name
55 reactions and 45 genes.
The model file names no subsystems; reactions are grouped by the subsystem or pathway that their identifiers have in BiGG, VMH, KEGG or MetaCyc, so a group may be only a fragment of its pathway.

1. L arabinitol transport via passive diffusion (ABTt)
   L Arabinitol [extracellular space] <=> L Arabinitol [cytosol]

2. Acetaldehyde reversible transport (ACALDt)
   Acetaldehyde [extracellular space] <=> Acetaldehyde [cytosol]
   Genes: none (spontaneous)

3. N-acetyl-D-mannosamine transport via PTS (ACMANApts)
   N-Acetyl-D-mannosamine [extracellular space] + Phosphoenolpyruvate [cytosol] => N-Acetyl-D-mannosamine 6-phosphate [cytosol] + Pyruvate [cytosol]
   Genes: k79_62_35 or (k79_74_72 and k79_74_73)

4. N-acetylneuraminate proton symport (ACNAMt2)
   N-Acetylneuraminate [extracellular space] + H+ [extracellular space] => N-Acetylneuraminate [cytosol] + H+ [cytosol]
   Genes: k79_64_5

5. L alanine reversible transport via proton symport (ALAt2r)
   L-Alanine [extracellular space] + H+ [extracellular space] => L-Alanine [cytosol] + H+ [cytosol]
   Genes: k79_10_26 or k79_96_23

6. Alanine-Sodium symporter (ALAt4)
   L-Alanine [extracellular space] + Sodium [extracellular space] => L-Alanine [cytosol] + Sodium [cytosol]
   Genes: k79_101_5 or k79_106_59 or k79_10_26 or k79_27_46 or k79_96_23

7. L-asparagine transport in via sodium symport (ASNt4)
   L-Asparagine [extracellular space] + Sodium [extracellular space] => L-Asparagine [cytosol] + Sodium [cytosol]
   Genes: k79_101_5 or k79_106_59 or k79_27_46

8. Benzoate transport (diffusion) (BZt)
   Benzoate [extracellular space] <=> Benzoate [cytosol]
   Genes: none (spontaneous)

9. CAATPS
   ATP [cytosol] + 2 Calcium [cytosol] + H2O [cytosol] => ADP [cytosol] + 2 Calcium [extracellular space] + H+ [extracellular space] + Phosphate [cytosol]
   Genes: k79_10_8

10. CO2 transporter via diffusion (CO2t)
   CO2 [extracellular space] <=> CO2 [cytosol]
   Genes: none (spontaneous)

11. L cysteine reversible transport via proton symport (CYSt2r)
   L-Cysteine [extracellular space] + H+ [extracellular space] => L-Cysteine [cytosol] + H+ [cytosol]
   Genes: k79_96_18

12. Cytidine transport in via sodium symport (CYTDt4)
   Cytidine [extracellular space] + Sodium [extracellular space] => Cytidine [cytosol] + Sodium [cytosol]
   Genes: k79_27_19

13. Deoxyadenosine transport in via proton symport (DADNt2)
   Deoxyadenosine [extracellular space] + H+ [extracellular space] => Deoxyadenosine [cytosol] + H+ [cytosol]
   Genes: k79_27_19

14. Deoxycytidine transport in via proton symport (DCYTt2)
   Deoxycytidine [extracellular space] + H+ [extracellular space] => Deoxycytidine [cytosol] + H+ [cytosol]
   Genes: k79_27_19

15. Deoxyguanosine transport in via proton symport (DGSNt2)
   Deoxyguanosine [extracellular space] + H+ [extracellular space] => Deoxyguanosine [cytosol] + H+ [cytosol]
   Genes: k79_27_19

16. Deoxyinosine transport in via proton symport (DINSt2)
   Deoxyinosine [extracellular space] + H+ [extracellular space] => Deoxyinosine [cytosol] + H+ [cytosol]
   Genes: k79_27_19

17. Deoxyribose transport via ABC system (DRIBabc)
   ATP [cytosol] + Deoxyribose [extracellular space] + H2O [cytosol] => ADP [cytosol] + Deoxyribose [cytosol] + H+ [cytosol] + Phosphate [cytosol]
   Genes: k79_7_80

18. Deoxyuridine transport in via proton symport (DURIt2)
   Deoxyuridine [extracellular space] + H+ [extracellular space] => Deoxyuridine [cytosol] + H+ [cytosol]
   Genes: k79_27_19

19. Ethanolamine transport via diffusion  extracellular (ETHAt)
   Ethanolamine [extracellular space] <=> Ethanolamine [cytosol]
   Genes: k79_96_44

20. Iron  II  transport (FE2t)
   Fe2+ [extracellular space] => Fe2+ [cytosol]
   Genes: k79_27_7 or k79_34_1 or k79_34_2 or k79_34_3 or k79_62_29 or k79_70_120 or k79_96_13

21. Transport of N-Formimidoyl-L-Glutamate (FORGLUt)
   N-Formimidoyl-L-glutamate [cytosol] <=> N-Formimidoyl-L-glutamate [extracellular space]

22. Formate transport via diffusion (FORt)
   Formate [cytosol] => Formate [extracellular space]
   Genes: k79_101_23

23. Fructose transport via PEP:Pyr PTS (f6p generating) (FRUpts2)
   D-Fructose [extracellular space] + Phosphoenolpyruvate [cytosol] => D-Fructose 6-phosphate [cytosol] + Pyruvate [cytosol]
   Genes: k79_121_30 or k79_57_29 or (k79_109_36 and k79_109_38) or (k79_109_37 and k79_109_38) or (k79_109_37 and k79_61_6) or (k79_6_8 and k79_6_9) or (k79_109_36 and k79_109_37 and k79_109_38)

24. Fumarate transport via proton symport (2 H) (FUMt2_2)
   Fumarate [extracellular space] + 2 H+ [extracellular space] => Fumarate [cytosol] + 2 H+ [cytosol]
   Genes: k79_96_18

25. Glycolate transport via diffusion (GLYCLTt)
   Glycolate [extracellular space] <=> Glycolate [cytosol]

26. Glycine reversible transport via proton symport (GLYt2r)
   Glycine [extracellular space] + H+ [extracellular space] => Glycine [cytosol] + H+ [cytosol]
   Genes: k79_10_26 or k79_96_23

27. Glycine transport via sodium symport (GLYt4)
   Glycine [extracellular space] + Sodium [extracellular space] => Glycine [cytosol] + Sodium [cytosol]
   Genes: k79_101_5 or k79_106_59 or k79_27_46 or k79_96_23

28. Guanine transport (GUAt)
   Guanine [extracellular space] <=> Guanine [cytosol]
   Genes: k79_62_41

29. Guanine reversible transport via proton symport (GUAt2r)
   Guanine [extracellular space] + H+ [extracellular space] => Guanine [cytosol] + H+ [cytosol]
   Genes: k79_43_68

30. H2O transport via diffusion (H2Ot)
   H2O [extracellular space] <=> H2O [cytosol]
   Genes: none (spontaneous)

31. Hypoxanthine reversible transport via proton symport (HXANt2r)
   H+ [extracellular space] + Hypoxanthine [extracellular space] => H+ [cytosol] + Hypoxanthine [cytosol]
   Genes: k79_43_68

32. Potassium reversible transport  via proton symport (Kt2r)
   H+ [extracellular space] + Potassium [extracellular space] => H+ [cytosol] + Potassium [cytosol]
   Genes: k79_121_55 or (k79_121_55 and k79_71_3) or (k79_49_53 and k79_71_3)

33. Maltotetraose transport via ABC system (MALTTTRabc), EC 3.6.3
   ATP [cytosol] + H2O [cytosol] + Maltotetraose [extracellular space] => ADP [cytosol] + H+ [cytosol] + Maltotetraose [cytosol] + Phosphate [cytosol]
   Genes: k79_117_2 and k79_117_3

34. Maltose transport in via proton symport (MALTt2)
   H+ [extracellular space] + Maltose [extracellular space] => H+ [cytosol] + Maltose [cytosol]
   Genes: k79_64_5

35. Malate transport via proton symport (2 H) (MALt2_2)
   2 H+ [extracellular space] + L-Malate [extracellular space] => 2 H+ [cytosol] + L-Malate [cytosol]
   Genes: k79_96_18

36. D mannose transport in via proton symport (MANt2)
   H+ [extracellular space] + D-Mannose [extracellular space] => H+ [cytosol] + D-Mannose [cytosol]
   Genes: k79_64_5

37. Sodium proton antiporter  HNA is 11 (NAt3_1)
   H+ [extracellular space] + Sodium [cytosol] => H+ [cytosol] + Sodium [extracellular space]
   Genes: k79_108_31 or k79_10_16 or k79_131_33 or k79_14_50

38. Nicotinamide acid uptake (NCAMUP)
   Nicotinamide [extracellular space] <=> Nicotinamide [cytosol]

39. Ammonia reversible transport (NH4t)
   Ammonium [extracellular space] <=> Ammonium [cytosol]
   Genes: k79_111_26

40. NMN permease (NMNP)
   NMN [extracellular space] => NMN [cytosol]
   Genes: k79_129_2

41. Nmntp (NMNTP)
   H+ [extracellular space] + NMN [extracellular space] => H+ [cytosol] + NMN [cytosol]
   Genes: k79_129_2

42. NO transport (diffusion) (NOt)
   Nitric oxide [extracellular space] <=> Nitric oxide [cytosol]

43. Octadecenoate  n C181  transport in via uniport (OCDCEAt)
   Octadecenoate (n-C18:1) [extracellular space] <=> Octadecenoate (n-C18:1) [cytosol]

44. Phenylacetaldehyde transport  extracellular (PACALDt)
   Phenylacetaldehyde [cytosol] <=> Phenylacetaldehyde [extracellular space]

45. Heme transport (PHEMEt)
   Protoheme [extracellular space] <=> Protoheme [cytosol]

46. Pyridoxine transport via diffusion (PYDXNtr)
   Pyridoxine [extracellular space] <=> Pyridoxine [cytosol]

47. Spermidine transport in via proton antiport (SPMDt3i)
   H+ [extracellular space] + Spermidine [cytosol] => H+ [cytosol] + Spermidine [extracellular space]

48. Succinate transport via proton symport (SUCCt2r)
   H+ [extracellular space] + Succinate [extracellular space] => H+ [cytosol] + Succinate [cytosol]
   Genes: k79_96_18

49. Sucrose transport in via proton symport (SUCRt2)
   H+ [extracellular space] + Sucrose [extracellular space] => H+ [cytosol] + Sucrose [cytosol]
   Genes: k79_64_5

50. Thymidine transport in via sodium symport (THMDt4)
   Sodium [extracellular space] + Thymidine [extracellular space] => Sodium [cytosol] + Thymidine [cytosol]
   Genes: k79_27_19

51. Thymine reversible transport via facilated diffusion (THYMt)
   Thymine [extracellular space] <=> Thymine [cytosol]
   Genes: k79_62_41

52. Uracil transport via facilated diffusion (URAt)
   Uracil [extracellular space] <=> Uracil [cytosol]
   Genes: k79_45_41 or k79_62_41

53. Urea transport via facilitate diffusion (UREAt)
   Urea [extracellular space] <=> Urea [cytosol]

54. Uridine transport in via proton symport (URIt2)
   H+ [extracellular space] + Uridine [extracellular space] => H+ [cytosol] + Uridine [cytosol]
   Genes: k79_27_19

55. D xylose reversible transport (XYLt)
   D-Xylose [extracellular space] <=> D-Xylose [cytosol]
   Genes: k79_117_50 or (k79_109_36 and k79_109_38)